Microbial metabolism in diverse environments - Ralstonia solanacearum PSI07 (part 2 of 3)
KEGG pathway rsl01120
Organism: Ralstonia solanacearum PSI07 (Prokaryotes > Bacteria > Betaproteobacteria > Ralstonia)
Derived from the reference map by orthology, which does not show that the pathway is active here.

Further reactions
  2-Methylbenzaldehyde <=> o-Toluate. 2-Methylbenzaldehyde + NADP+ + H2O <=> o-Toluate + NADPH + H+ (R05663, EC 1.2.1.28). Catalysed by benzaldehyde dehydrogenase (NAD): xylC.
  3-Methylbenzaldehyde <=> m-Methylbenzoate. 3-Methylbenzaldehyde + NADP+ + H2O <=> m-Methylbenzoate + NADPH + H+ (R05664, EC 1.2.1.28). Catalysed by benzaldehyde dehydrogenase (NAD): xylC.
  Acetate <=> Acetyl-CoA. ATP + Acetate + CoA <=> AMP + Diphosphate + Acetyl-CoA (R00235, EC 6.2.1.1). Catalysed by acetyl-CoA synthetase: acsA (RPSI07_1478), RPSI07_mp0528, RPSI07_mp1301.
  10-Formyltetrahydrofolate <=> 5,10-Methenyltetrahydrofolate. 5,10-Methenyltetrahydrofolate + H2O <=> 10-Formyltetrahydrofolate + H+ (R01655, EC 3.5.4.9). Catalysed by methylenetetrahydrofolate dehydrogenase (NADP+) / methenyltetrahydrofolate cyclohydrolase: folD (RPSI07_1686).
  5,10-Methenyltetrahydrofolate <=> 5,10-Methylenetetrahydrofolate. 5,10-Methylenetetrahydrofolate + NADP+ <=> 5,10-Methenyltetrahydrofolate + NADPH (R01220, EC 1.5.1.5). Catalysed by methylenetetrahydrofolate dehydrogenase (NADP+) / methenyltetrahydrofolate cyclohydrolase: folD.
  5,10-Methylenetetrahydrofolate <=> 5-Methyltetrahydrofolate. 5-Methyltetrahydrofolate + NAD+ <=> 5,10-Methylenetetrahydrofolate + NADH + H+ (R07168, EC 1.5.1.54). Catalysed by methylenetetrahydrofolate reductase (NADH): metF (RPSI07_3285).
  Naphthalene <=> cis-1,2-Dihydronaphthalene-1,2-diol. Naphthalene + Oxygen + NADH + H+ <=> cis-1,2-Dihydronaphthalene-1,2-diol + NAD+ (R02968, EC 1.14.12.12). Catalysed by naphthalene 1,2-dioxygenase ferredoxin component: doxA; naphthalene 1,2-dioxygenase ferredoxin reductase component: ndoR.
  (2R)-O-Phospho-3-sulfolactate <=> (2R)-3-Sulfolactate. (2R)-O-Phospho-3-sulfolactate + H2O <=> (2R)-3-Sulfolactate + Orthophosphate (R05789, EC 3.1.3.71). Catalysed by 2-phosphosulfolactate phosphatase: RPSI07_2092.
  (2R)-3-Sulfolactate <=> 3-Sulfopyruvate. (2R)-3-Sulfolactate + NAD+ <=> 3-Sulfopyruvate + NADH + H+ (R07136, EC 1.1.1.37). Catalysed by malate dehydrogenase: mdh.
  D-Galactonate <=> 2-Dehydro-3-deoxy-D-galactonate. D-Galactonate <=> 2-Dehydro-3-deoxy-D-galactonate + H2O (R03033, EC 4.2.1.6). Catalysed by galactonate dehydratase: dgoD (RPSI07_0758).
  L-Aspartate <=> 4-Phospho-L-aspartate. ATP + L-Aspartate <=> ADP + 4-Phospho-L-aspartate (R00480, EC 2.7.2.4). Catalysed by aspartate kinase: lysC (RPSI07_2206).
  4-Phospho-L-aspartate <=> L-Aspartate 4-semialdehyde. L-Aspartate 4-semialdehyde + Orthophosphate + NADP+ <=> 4-Phospho-L-aspartate + NADPH + H+ (R02291, EC 1.2.1.11). Catalysed by aspartate-semialdehyde dehydrogenase: asd (RPSI07_1442).
  5-Carboxymethyl-2-hydroxymuconate <=> 5-Carboxy-2-oxohept-3-enedioate (R04379, EC 5.3.3.10). Catalysed by 5-carboxymethyl-2-hydroxymuconate isomerase: RPSI07_1055.
  2-Dehydro-3-deoxy-D-gluconate <=> 2-Dehydro-3-deoxy-6-phospho-D-gluconate. ATP + 2-Dehydro-3-deoxy-D-gluconate <=> ADP + 2-Dehydro-3-deoxy-6-phospho-D-gluconate (R01541, EC 2.7.1.45). Catalysed by 2-dehydro-3-deoxygluconokinase: RPSI07_mp1214.
  3-Oxopropanoate <=> Acetyl-CoA. 3-Oxopropanoate + CoA + NAD+ <=> Acetyl-CoA + CO2 + NADH + H+ (R00705, EC 1.2.1.18, 1.2.1.27). Catalysed by malonate-semialdehyde dehydrogenase (acetylating) / methylmalonate-semialdehyde dehydrogenase: mmsA (RPSI07_mp0527), mmsA (RPSI07_mp1088).
  3-Oxopropanoate <=> Acetyl-CoA. 3-Oxopropanoate + CoA + NADP+ <=> Acetyl-CoA + CO2 + NADPH + H+ (R00706, EC 1.2.1.18). Catalysed by malonate-semialdehyde dehydrogenase (acetylating) / methylmalonate-semialdehyde dehydrogenase: mmsA.
  (S)-Malate <=> Pyruvate + CO2. (S)-Malate + NADP+ <=> Pyruvate + CO2 + NADPH + H+ (R00216, EC 1.1.1.40). Catalysed by malate dehydrogenase (oxaloacetate-decarboxylating)(NADP+): maeB (RPSI07_0742), RPSI07_1300, maeB (RPSI07_1310), maeB (RPSI07_1528).
  Benzaldehyde <=> Benzoate. Benzaldehyde + NAD+ + H2O <=> Benzoate + NADH + H+ (R01419, EC 1.2.1.28). Catalysed by benzaldehyde dehydrogenase (NAD): xylC.
  Nitrite <=> Ammonia. Ammonia + 3 NADP+ + 2 H2O <=> Nitrite + 3 NADPH + 3 H+ (R00789, EC 1.7.1.4). Catalysed by nitrite reductase [NAD(P)H] large subunit: RPSI07_mp1246.
  Thiosulfate <=> Tetrathionate. 2 Thiosulfate + 2 Ferricytochrome c <=> Tetrathionate + 2 Ferrocytochrome c (R00029, EC 1.8.2.2). Catalysed by thiosulfate dehydrogenase: RPSI07_mp0102.
  Thiosulfate <=> Sulfate. Thiosulfate + 5 H2O + 8 Ferricytochrome c <=> 2 Sulfate + 8 Ferrocytochrome c + 10 H+ (R10151). Catalysed by L-cysteine S-thiosulfotransferase: RPSI07_0191; L-cysteine S-thiosulfotransferase: RPSI07_0192; S-sulfosulfanyl-L-cysteine sulfohydrolase: RPSI07_0194; sulfur-oxidizing protein SoxY: soxY (RPSI07_0188); sulfur-oxidizing protein SoxZ: soxZ (RPSI07_0189).
  Hydrogen sulfide <=> Sulfur. Hydrogen sulfide + 2 Ferricytochrome c <=> Sulfur + 2 Ferrocytochrome c + 2 H+ (R09499, EC 1.8.2.3). Catalysed by sulfide dehydrogenase [flavocytochrome c] flavoprotein chain: soxF (RPSI07_0185); cytochrome subunit of sulfide dehydrogenase: RPSI07_0184.
  Acetaldehyde <=> Acetate. Acetaldehyde + NAD+ + H2O <=> Acetate + NADH + H+ (R00710, EC 1.2.1.3). Catalysed by aldehyde dehydrogenase (NAD+): RPSI07_1122, RPSI07_1913, betB (RPSI07_mp1039).
  Acetaldehyde <=> Acetate. Acetaldehyde + NADP+ + H2O <=> Acetate + NADPH + H+ (R00711, EC 1.2.1.-). Catalysed by aldehyde dehydrogenase: aldA (RPSI07_0359).
  Glycolate <=> Glyoxylate. Glycolate + NADP+ <=> Glyoxylate + NADPH + H+ (R00465, EC 1.1.1.79). Catalysed by glyoxylate/hydroxypyruvate/2-ketogluconate reductase: gyaR, RPSI07_mp0633; glyoxylate/hydroxypyruvate reductase: RPSI07_3152, RPSI07_mp1041.
  Glycolate <=> Glyoxylate. Glycolate + Oxygen <=> Glyoxylate + Hydrogen peroxide (R00475, EC 1.1.3.15). Catalysed by glycolate dehydrogenase FAD-linked subunit: glcD (RPSI07_0849); glycolate dehydrogenase FAD-binding subunit: glcE (RPSI07_0848); glycolate dehydrogenase iron-sulfur subunit: glcF (RPSI07_0847).
  Glycolate <=> Glyoxylate. Glycolate + Acceptor <=> Glyoxylate + Reduced acceptor (R00476, EC 1.1.99.14). Catalysed by glycolate dehydrogenase FAD-linked subunit: glcD; glycolate dehydrogenase FAD-binding subunit: glcE; glycolate dehydrogenase iron-sulfur subunit: glcF.
  Fumarate + Acetoacetate <=> 4-Fumarylacetoacetate. Acetoacetate + Fumarate <=> 4-Fumarylacetoacetate + H2O (R01364, EC 3.7.1.2). Catalysed by fumarylacetoacetase: fahA (RPSI07_mp0593); fumarylacetoacetate (FAA) hydrolase: RPSI07_3111.
  (S)-Malate <=> Glyoxylate. (S)-Malate + CoA <=> Acetyl-CoA + H2O + Glyoxylate (R00472, EC 2.3.3.9). Catalysed by malate synthase: aceB (RPSI07_2003).
  Pyruvate <=> Phosphoenolpyruvate. ATP + Pyruvate <=> ADP + Phosphoenolpyruvate (R00200, EC 2.7.1.40). Catalysed by pyruvate kinase: pykA (RPSI07_2781), ttuE (RPSI07_mp1425).
  Pyruvate <=> Acetyl-CoA. Pyruvate + CoA + NAD+ <=> Acetyl-CoA + CO2 + NADH + H+ (R00209, EC 1.2.1.104). Catalysed by pyruvate dehydrogenase E1 component: pdhA (RPSI07_1690); dihydrolipoyl dehydrogenase: pdhL (RPSI07_1693), lpdA (RPSI07_2094); pyruvate dehydrogenase E2 component (dihydrolipoyllysine-residue acetyltransferase): pdhB (RPSI07_1691).
  Pyruvate + Succinate semialdehyde <=> 2,4-Dihydroxyhept-2-enedioate. Succinate semialdehyde + Pyruvate <=> 2,4-Dihydroxyhept-2-enedioate (R01647, EC 4.1.2.52). Catalysed by 4-hydroxy-2-oxoheptanedioate aldolase: hpaI (RPSI07_1681), hpcH (RPSI07_mp1718).
  Succinate semialdehyde <=> Succinate. Succinate semialdehyde + NAD+ + H2O <=> Succinate + NADH + H+ (R00713, EC 1.2.1.16). Catalysed by succinate-semialdehyde dehydrogenase / glutarate-semialdehyde dehydrogenase: gabD.
  Succinate semialdehyde <=> Succinate. Succinate semialdehyde + NADP+ + H2O <=> Succinate + NADPH + H+ (R00714, EC 1.2.1.16, 1.2.1.79). Catalysed by succinate-semialdehyde dehydrogenase / glutarate-semialdehyde dehydrogenase: gabD.
  (S)-3-Hydroxybutanoyl-CoA <=> Acetoacetyl-CoA. (S)-3-Hydroxybutanoyl-CoA + NADP+ <=> Acetoacetyl-CoA + NADPH + H+ (R01976, EC 1.1.1.157). Catalysed by 3-hydroxybutyryl-CoA dehydrogenase: paaH, RPSI07_3167.
  4-Methylcatechol <=> 3-Methyl-cis,cis-hexadienedioate. 4-Methylcatechol + Oxygen <=> 3-Methyl-cis,cis-hexadienedioate (R05299, EC 1.13.11.1). Catalysed by catechol 1,2-dioxygenase: catA.
  3-Methyl-cis,cis-hexadienedioate <=> 3-Methylmuconolactone (R09229, EC 5.5.1.1). Catalysed by muconate cycloisomerase: catB.
  Oxaloacetate <=> Phosphoenolpyruvate. GTP + Oxaloacetate <=> GDP + Phosphoenolpyruvate + CO2 (R00431, EC 4.1.1.32). Catalysed by phosphoenolpyruvate carboxykinase (GTP): pckG (RPSI07_3363).
  Oxaloacetate <=> Phosphoenolpyruvate. ITP + Oxaloacetate <=> IDP + Phosphoenolpyruvate + CO2 (R00726, EC 4.1.1.32). Catalysed by phosphoenolpyruvate carboxykinase (GTP): pckG.
  Adipyl-CoA <=> 5-Carboxy-2-pentenoyl-CoA. Adipyl-CoA + FAD <=> 5-Carboxy-2-pentenoyl-CoA + FADH2 (R06943, EC 1.3.99.-). Catalysed by acyl-CoA dehydrogenase: RPSI07_mp0590.
  L-Glutamate <=> L-Glutamine. 2 L-Glutamate + NADP+ <=> L-Glutamine + 2-Oxoglutarate + NADPH + H+ (R00114, EC 1.4.1.13). Catalysed by glutamate synthase (NADPH) large chain: gltB; glutamate synthase (NADPH) small chain: gltD.
  L-Glutamate <=> 2-Oxoglutarate. L-Glutamate + NAD+ + H2O <=> 2-Oxoglutarate + Ammonia + NADH + H+ (R00243, EC 1.4.1.2, 1.4.1.3). Catalysed by glutamate dehydrogenase (NAD(P)+): gdhA; glutamate dehydrogenase: RPSI07_2292.
  2-Oxoglutarate <=> Succinyl-CoA. 2-Oxoglutarate + CoA + NAD+ <=> Succinyl-CoA + CO2 + NADH + H+ (R08549, EC 1.2.1.105). Catalysed by 2-oxoglutarate dehydrogenase E1 component: sucA (RPSI07_2096); dihydrolipoyl dehydrogenase: pdhL, lpdA; 2-oxoglutarate dehydrogenase E2 component (dihydrolipoamide succinyltransferase): sucB (RPSI07_2095).
  4-Aminobutanoate <=> Succinate semialdehyde. 4-Aminobutanoate + 2-Oxoglutarate <=> Succinate semialdehyde + L-Glutamate (R01648, EC 2.6.1.19). Catalysed by 4-aminobutyrate aminotransferase: puuE (RPSI07_3350).
  L-Glutamate <=> L-Glutamyl-tRNA(Glu). tRNA(Glu) + L-Glutamate + ATP <=> L-Glutamyl-tRNA(Glu) + Diphosphate + AMP (R05578, EC 6.1.1.17). Catalysed by glutamyl-tRNA synthetase: gltX (RPSI07_2198).
  L-Glutamyl-tRNA(Glu) <=> (S)-4-Amino-5-oxopentanoate. L-Glutamyl-tRNA(Glu) + NADPH + H+ <=> (S)-4-Amino-5-oxopentanoate + tRNA(Glu) + NADP+ (R04109, EC 1.2.1.70). Catalysed by glutamyl-tRNA reductase: hemA (RPSI07_0602).
  (S)-4-Amino-5-oxopentanoate <=> 5-Aminolevulinate. 5-Aminolevulinate <=> (S)-4-Amino-5-oxopentanoate (R02272, EC 5.4.3.8). Catalysed by glutamate-1-semialdehyde 2,1-aminomutase: RPSI07_1587, hemL (RPSI07_2684).
  5-Aminolevulinate <=> Porphobilinogen. 2 5-Aminolevulinate <=> Porphobilinogen + 2 H2O (R00036, EC 4.2.1.24). Catalysed by porphobilinogen synthase: hemB (RPSI07_0509).
  Porphobilinogen <=> Hydroxymethylbilane. 4 Porphobilinogen + H2O <=> Hydroxymethylbilane + 4 Ammonia (R00084, EC 2.5.1.61). Catalysed by hydroxymethylbilane synthase: hemC (RPSI07_1115).
  Hydroxymethylbilane <=> Uroporphyrinogen III. Hydroxymethylbilane <=> Uroporphyrinogen III + H2O (R03165, EC 4.2.1.75). Catalysed by uroporphyrinogen III methyltransferase / synthase: RPSI07_1116.
  Uroporphyrinogen III <=> Precorrin 2. 2 S-Adenosyl-L-methionine + Uroporphyrinogen III <=> 2 S-Adenosyl-L-homocysteine + Precorrin 2 (R03194, EC 2.1.1.107). Catalysed by uroporphyrin-III C-methyltransferase: cysG (RPSI07_1054); uroporphyrinogen III methyltransferase / synthase: RPSI07_1116.
  Isocitrate <=> Glyoxylate. Isocitrate <=> Succinate + Glyoxylate (R00479, EC 4.1.3.1). Catalysed by isocitrate/methylisocitrate lyase: aceA.
  3-Phospho-D-glycerate <=> 3-Phosphonooxypyruvate. 3-Phospho-D-glycerate + NAD+ <=> 3-Phosphonooxypyruvate + NADH + H+ (R01513, EC 1.1.1.95). Catalysed by D-3-phosphoglycerate dehydrogenase / 2-oxoglutarate reductase: serA (RPSI07_3364).
  Glycerone phosphate <=> Methylglyoxal. Glycerone phosphate <=> Methylglyoxal + Orthophosphate (R01016, EC 4.2.3.3). Catalysed by methylglyoxal synthase: mgsA (RPSI07_1238).
  D-Ribose 5-phosphate <=> 5-Phospho-alpha-D-ribose 1-diphosphate. ATP + D-Ribose 5-phosphate <=> AMP + 5-Phospho-alpha-D-ribose 1-diphosphate (R01049, EC 2.7.6.1). Catalysed by ribose-phosphate pyrophosphokinase: prs (RPSI07_3012).
  L-Lysine <=> N6-Hydroxy-L-lysine. L-Lysine + Oxygen + NADPH + H+ <=> N6-Hydroxy-L-lysine + NADP+ + H2O (R00448, EC 1.14.13.59). Catalysed by lysine N6-hydroxylase: RPSI07_mp1564.
  D-Lysine <=> 6-Amino-2-oxohexanoate. D-Lysine + 2-Oxo acid <=> 6-Amino-2-oxohexanoate + D-Amino acid (R02851, EC 2.6.1.21). Catalysed by D-alanine transaminase: RPSI07_mp0612.
  Delta1-Piperideine-2-carboxylate <=> L-Pipecolate. L-Pipecolate + NAD+ <=> Delta1-Piperideine-2-carboxylate + NADH + H+ (R02201, EC 1.5.1.1). Catalysed by 1-piperideine-2-carboxylate/1-pyrroline-2-carboxylate reductase [NAD(P)H]: RPSI07_0093.
  L-Serine <=> O-Acetyl-L-serine. L-Serine + Acetyl-CoA <=> O-Acetyl-L-serine + CoA (R00586, EC 2.3.1.30). Catalysed by serine O-acetyltransferase: cysE (RPSI07_2215).
  Hydrogen sulfide + O-Acetyl-L-serine <=> Acetate + L-Cysteine. O-Acetyl-L-serine + Hydrogen sulfide <=> L-Cysteine + Acetate (R00897, EC 2.5.1.47). Catalysed by cysteine synthase: cysK (RPSI07_mp0255).
  L-Serine <=> 5,10-Methylenetetrahydromethanopterin. L-Serine + 5,6,7,8-Tetrahydromethanopterin <=> 5,10-Methylenetetrahydromethanopterin + Glycine + H2O (R09099, EC 2.1.2.1). Catalysed by glycine hydroxymethyltransferase: glyA.
  2-Phospho-D-glycerate <=> 3-Phospho-D-glycerate (R01518, EC 5.4.2.11). Catalysed by 2,3-bisphosphoglycerate-dependent phosphoglycerate mutase: gpmA (RPSI07_3056); 2,3-bisphosphoglycerate-dependent phosphoglycerate mutase: RPSI07_2868.
  alpha-D-Glucose 6-phosphate <=> beta-D-Fructose 6-phosphate (R02740, EC 5.3.1.9). Catalysed by glucose-6-phosphate isomerase: pgi.
  Toluate <=> cis-1,2-Dihydroxy-4-methylcyclohexa-3,5-diene-1-carboxylate. Toluate + Oxygen + NADPH + H+ <=> cis-1,2-Dihydroxy-4-methylcyclohexa-3,5-diene-1-carboxylate + NADP+ (R05291, EC 1.14.12.-). Catalysed by benzoate/toluate 1,2-dioxygenase subunit alpha: benA; benzoate/toluate 1,2-dioxygenase subunit beta: benB; benzoate/toluate 1,2-dioxygenase reductase component: benC.
  cis-1,2-Dihydroxy-4-methylcyclohexa-3,5-diene-1-carboxylate <=> 4-Methylcatechol. cis-1,2-Dihydroxy-4-methylcyclohexa-3,5-diene-1-carboxylate + NADP+ <=> 4-Methylcatechol + CO2 + NADPH + H+ (R05293, EC 1.3.1.67). Catalysed by dihydroxycyclohexadiene carboxylate dehydrogenase: benD.
  Homogentisate <=> 4-Maleylacetoacetate. Homogentisate + Oxygen <=> 4-Maleylacetoacetate (R02519, EC 1.13.11.5). Catalysed by homogentisate 1,2-dioxygenase: hmgA (RPSI07_mp0594).
  4-Maleylacetoacetate <=> 4-Fumarylacetoacetate (R03181, EC 5.2.1.2). Catalysed by maleylacetoacetate isomerase: RPSI07_2306, RPSI07_3023.
  2,5-Dihydroxybenzoate <=> Maleylpyruvate. 2,5-Dihydroxybenzoate + Oxygen <=> Maleylpyruvate (R02656, EC 1.13.11.4). Catalysed by gentisate 1,2-dioxygenase: RPSI07_2304.
  3-Fumarylpyruvate <=> Fumarate + Pyruvate. 3-Fumarylpyruvate + H2O <=> Fumarate + Pyruvate (R01085, EC 3.7.1.20). Catalysed by fumarylpyruvate hydrolase: putative isomerase/hydrolase (RPSI07_2305), putative isomerase/hydrolase (RPSI07_3024).
  4-Hydroxybenzoate <=> Phenol. 4-Hydroxybenzoate <=> Phenol + CO2 (R01238, EC 4.1.1.61). Catalysed by flavin prenyltransferase: ubiX (RPSI07_0595).
  3,4-Dihydroxybenzoate <=> 3-Carboxy-cis,cis-muconate. 3,4-Dihydroxybenzoate + Oxygen <=> 3-Carboxy-cis,cis-muconate (R01631, EC 1.13.11.3). Catalysed by protocatechuate 3,4-dioxygenase, alpha subunit: pcaG (RPSI07_1927); protocatechuate 3,4-dioxygenase, beta subunit: pcaH (RPSI07_1928), RPSI07_2291.
  Formate <=> CO2. Formate + NAD+ <=> H+ + CO2 + NADH (R00519, EC 1.17.1.9). Catalysed by formate dehydrogenase major subunit: fdhA (RPSI07_1095); formate dehydrogenase iron-sulfur subunit: fdhB (RPSI07_1096); formate dehydrogenase subunit gamma: RPSI07_1098.
  4-Hydroxybenzoate <=> 3,4-Dihydroxybenzoate. 4-Hydroxybenzoate + Oxygen + NADPH + H+ <=> 3,4-Dihydroxybenzoate + NADP+ + H2O (R01298, EC 1.14.13.2). Catalysed by p-hydroxybenzoate 3-monooxygenase: pobA (RPSI07_1180).
  4-Hydroxybenzoate <=> 4-Hydroxybenzoyl-CoA. 4-Hydroxybenzoyl-CoA + H2O <=> 4-Hydroxybenzoate + CoA (R01301, EC 3.1.2.23). Catalysed by 4-hydroxybenzoyl-CoA thioesterase: RPSI07_mp0054.
  Benzoate <=> (1R,6S)-1,6-Dihydroxycyclohexa-2,4-diene-1-carboxylate. Benzoate + NADPH + H+ + Oxygen <=> (1R,6S)-1,6-Dihydroxycyclohexa-2,4-diene-1-carboxylate + NADP+ (R05622, EC 1.14.12.10). Catalysed by benzoate/toluate 1,2-dioxygenase subunit alpha: benA; benzoate/toluate 1,2-dioxygenase subunit beta: benB; benzoate/toluate 1,2-dioxygenase reductase component: benC.
  S-(Hydroxymethyl)glutathione <=> S-Formylglutathione. S-(Hydroxymethyl)glutathione + NAD+ <=> S-Formylglutathione + NADH + H+ (R06983, EC 1.1.1.284). Catalysed by S-(hydroxymethyl)glutathione dehydrogenase / alcohol dehydrogenase: adhI (RPSI07_2746).
  S-Formylglutathione <=> Formate. S-Formylglutathione + H2O <=> Formate + Glutathione (R00527, EC 3.1.2.12). Catalysed by S-formylglutathione hydrolase: ESD (RPSI07_2747).
  3-Hydroxybenzaldehyde <=> 3-Hydroxybenzoate. 3-Hydroxybenzaldehyde + NAD+ + H2O <=> 3-Hydroxybenzoate + NADH + H+ (R07667, EC 1.2.1.28). Catalysed by benzaldehyde dehydrogenase (NAD): xylC.
  4-Hydroxybenzaldehyde <=> 4-Hydroxybenzoate. 4-Hydroxybenzaldehyde + NAD+ + H2O <=> 4-Hydroxybenzoate + NADH + H+ (R01293, EC 1.2.1.28). Catalysed by benzaldehyde dehydrogenase (NAD): xylC.
  D-Gluconic acid <=> 6-Phospho-D-gluconate. ATP + D-Gluconic acid <=> ADP + 6-Phospho-D-gluconate (R01737, EC 2.7.1.12). Catalysed by gluconokinase: gntK (RPSI07_2929), RPSI07_mp0632.
  D-Gluconic acid <=> 2-Keto-D-gluconic acid. D-Gluconic acid + NADP+ <=> 2-Keto-D-gluconic acid + NADPH + H+ (R01739, EC 1.1.1.215). Catalysed by glyoxylate/hydroxypyruvate/2-ketogluconate reductase: gyaR, RPSI07_mp0633.
  L-Aspartate 4-semialdehyde <=> (2S,4S)-4-Hydroxy-2,3,4,5-tetrahydrodipicolinate. L-Aspartate 4-semialdehyde + Pyruvate <=> (2S,4S)-4-Hydroxy-2,3,4,5-tetrahydrodipicolinate + H2O (R10147, EC 4.3.3.7). Catalysed by 4-hydroxy-tetrahydrodipicolinate synthase: dapA (RPSI07_2231), dapA (RPSI07_2685).
  3-Hydroxypimeloyl-CoA <=> 3-Oxopimeloyl-CoA. 3-Hydroxypimeloyl-CoA + NAD+ <=> 3-Oxopimeloyl-CoA + NADH + H+ (R05305, EC 1.1.1.35). Catalysed by 3-hydroxyacyl-CoA dehydrogenase: fadB, RPSI07_2894.
  3-Oxopimeloyl-CoA <=> Glutaryl-CoA. 3-Oxopimeloyl-CoA + CoA <=> Glutaryl-CoA + Acetyl-CoA (R05586, EC 2.3.1.16). Catalysed by acetyl-CoA acyltransferase: fadA.
  Dimethylamine <=> Methylamine. Dimethylamine + H2O + Electron-transferring flavoprotein <=> Methylamine + Formaldehyde + Reduced electron-transferring flavoprotein (R01588, EC 1.5.8.1). Catalysed by dimethylamine/trimethylamine dehydrogenase: RPSI07_mp0583.
  Trimethylamine <=> Dimethylamine. Trimethylamine + H2O + Electron-transferring flavoprotein <=> Dimethylamine + Formaldehyde + Reduced electron-transferring flavoprotein (R02511, EC 1.5.8.2). Catalysed by dimethylamine/trimethylamine dehydrogenase: RPSI07_mp0583.
  Xanthine <=> Urate. Xanthine + NAD+ + H2O <=> Urate + NADH + H+ (R02103, EC 1.17.1.4). Catalysed by xanthine dehydrogenase small subunit: xdhA (RPSI07_1334); xanthine dehydrogenase large subunit: xdhB (RPSI07_1333).
  5-Hydroxyisourate <=> 5-Hydroxy-2-oxo-4-ureido-2,5-dihydro-1H-imidazole-5-carboxylate. 5-Hydroxyisourate + H2O <=> 5-Hydroxy-2-oxo-4-ureido-2,5-dihydro-1H-imidazole-5-carboxylate (R06601, EC 3.5.2.17). Catalysed by 5-hydroxyisourate hydrolase: RPSI07_1317.
  (S)-Allantoin <=> Allantoate. (S)-Allantoin + H2O <=> Allantoate (R02425, EC 3.5.2.5). Catalysed by allantoinase: putative Polysaccharide deacetylase (RPSI07_1313).
  Allantoate <=> (S)-Ureidoglycolate + Urea. Allantoate + H2O <=> (S)-Ureidoglycolate + Urea (R02422, EC 3.5.3.4). Catalysed by allantoicase: alc (RPSI07_0172).
  Urea <=> HCO3- + Ammonia. Urea + 2 H2O <=> HCO3- + 2 Ammonia (R13420, EC 3.5.1.5). Catalysed by urease subunit alpha: ureC (RPSI07_1397); urease subunit beta: ureB (RPSI07_1396); urease subunit gamma: ureA (RPSI07_1394).
  Ammonia <=> L-Glutamine. ATP + L-Glutamate + Ammonia <=> ADP + Orthophosphate + L-Glutamine (R00253, EC 6.3.1.2). Catalysed by glutamine synthetase: glnA (RPSI07_mp0835).
  Urate <=> 5-Hydroxyisourate. Urate + NADH + H+ + Oxygen <=> 5-Hydroxyisourate + NAD+ + H2O (R09514, EC 1.14.13.113). Catalysed by FAD-dependent urate hydroxylase: RPSI07_1512.
  Acrylic acid <=> Acrylamide. Acrylic acid + Ammonia <=> Acrylamide + H2O (R05551, EC 3.5.1.4). Catalysed by amidase: RPSI07_mp1704.
  Acrylamide <=> Acrylonitrile. Acrylamide <=> Acrylonitrile + H2O (R05379, EC 4.2.1.84). Catalysed by nitrile hydratase subunit alpha: nthA (RPSI07_2729); nitrile hydratase subunit beta: nthB (RPSI07_2728).
  Sulfate <=> Adenylyl sulfate. ADP + Sulfate <=> Orthophosphate + Adenylyl sulfate (R00530, EC 2.7.7.5). Catalysed by sulfate adenylyltransferase (ADP) / ATP adenylyltransferase: RPSI07_mp1157.
  Sulfite <=> Sulfate. Sulfite + H2O + 2 Ferricytochrome c <=> Sulfate + 2 Ferrocytochrome c + 2 H+ (R00528, EC 1.8.2.1). Catalysed by sulfite dehydrogenase (cytochrome) subunit A: sorA (RPSI07_2531).
  O-Succinyl-L-homoserine + Hydrogen sulfide <=> L-Homocysteine + Succinate (R01288, EC 2.5.1.48). Catalysed by cystathionine gamma-synthase: RPSI07_mp0706.
  Hydrogen sulfide <=> Polysulfide. n Hydrogen sulfide + n Quinone <=> Polysulfide + n Hydroquinone (R10152, EC 1.8.5.4). Catalysed by sulfide:quinone oxidoreductase: RPSI07_1582.
  3-Oxoadipate <=> 3-Oxoadipyl-CoA. Succinyl-CoA + 3-Oxoadipate <=> Succinate + 3-Oxoadipyl-CoA (R02990, EC 2.8.3.6). Catalysed by 3-oxoadipate CoA-transferase, alpha subunit: pcaI (RPSI07_1168); 3-oxoadipate CoA-transferase, beta subunit: pcaJ (RPSI07_1169).
  Anthranilate <=> Anthraniloyl-CoA. ATP + Anthranilate + CoA <=> AMP + Diphosphate + Anthraniloyl-CoA (R00982, EC 6.2.1.32). Catalysed by 2-aminobenzoate-CoA ligase: RPSI07_mp0053.
  Anthraniloyl-CoA <=> 2-Amino-5-oxocyclohex-1-enecarbonyl-CoA. Anthraniloyl-CoA + Oxygen + 2 NADH + 2 H+ <=> 2-Amino-5-oxocyclohex-1-enecarbonyl-CoA + H2O + 2 NAD+ (R03998, EC 1.14.13.40). Catalysed by anthraniloyl-CoA monooxygenase: RPSI07_mp0048.
  Anthraniloyl-CoA <=> 2-Amino-5-oxocyclohex-1-enecarbonyl-CoA. Anthraniloyl-CoA + Oxygen + 2 NADPH + 2 H+ <=> 2-Amino-5-oxocyclohex-1-enecarbonyl-CoA + H2O + 2 NADP+ (R03999, EC 1.14.13.40). Catalysed by anthraniloyl-CoA monooxygenase: RPSI07_mp0048.
  Thiosulfate <=> Sulfite. Thiosulfate + Cyanide ion <=> Sulfite + Thiocyanate (R01931, EC 2.8.1.1). Catalysed by thiosulfate/3-mercaptopyruvate sulfurtransferase: sseA (RPSI07_1196).
  Parapyruvate <=> Pyruvate. Parapyruvate <=> 2 Pyruvate (R00008, EC 4.1.3.17). Catalysed by 4-hydroxy-4-methyl-2-oxoglutarate aldolase: RPSI07_mp1260, ligK (RPSI07_mp1417).
  D-Glucose 1-phosphate <=> UDP-glucose. UTP + D-Glucose 1-phosphate <=> Diphosphate + UDP-glucose (R00289, EC 2.7.7.9). Catalysed by UTP--glucose-1-phosphate uridylyltransferase: galU (RPSI07_1185), galU (RPSI07_mp0007).
  UDP-glucose <=> UDP-glucuronate. UDP-glucose + H2O + 2 NAD+ <=> UDP-glucuronate + 2 NADH + 2 H+ (R00286, EC 1.1.1.22). Catalysed by UDPglucose 6-dehydrogenase: ugd (RPSI07_2471).
  4-Carboxy-4-hydroxy-2-oxoadipate <=> Pyruvate + Oxaloacetate. 4-Carboxy-4-hydroxy-2-oxoadipate <=> Oxaloacetate + Pyruvate (R00350, EC 4.1.3.17). Catalysed by 4-hydroxy-4-methyl-2-oxoglutarate aldolase: RPSI07_mp1260, ligK.
  O-Phospho-L-serine <=> L-Serine. O-Phospho-L-serine + H2O <=> L-Serine + Orthophosphate (R00582, EC 3.1.3.3). Catalysed by phosphoserine phosphatase: serB (RPSI07_1733).
  (R)-Lactate <=> Pyruvate. (R)-Lactate + NAD+ <=> Pyruvate + NADH + H+ (R00704, EC 1.1.1.28). Catalysed by D-lactate dehydrogenase: ldhA (RPSI07_0354).
  Ethanol <=> Acetaldehyde. Ethanol + NADP+ <=> Acetaldehyde + NADPH + H+ (R00746, EC 1.1.1.2). Catalysed by alcohol dehydrogenase (NADP+): RPSI07_mp0389, RPSI07_mp0936, ELI (RPSI07_mp1443).
  Ethanol <=> Acetaldehyde. Ethanol + NAD+ <=> Acetaldehyde + NADH + H+ (R00754, EC 1.1.1.1). Catalysed by S-(hydroxymethyl)glutathione dehydrogenase / alcohol dehydrogenase: adhI; alcohol dehydrogenase, propanol-preferring: adhA (RPSI07_0355), RPSI07_1540.
  D-Fructose 1-phosphate <=> Glycerone phosphate. D-Fructose 1-phosphate <=> Glycerone phosphate + D-Glyceraldehyde (R02568, EC 4.1.2.13). Catalysed by fructose-bisphosphate aldolase, class II: fbaA.
  alpha-D-Glucose <=> beta-D-Glucose (R01602, EC 5.1.3.3). Catalysed by aldose 1-epimerase: RPSI07_0755, RPSI07_2308.
  beta-D-Glucose <=> beta-D-Glucose 6-phosphate. ATP + beta-D-Glucose <=> ADP + beta-D-Glucose 6-phosphate (R01600, EC 2.7.1.2). Catalysed by glucokinase: glk (RPSI07_mp1661).
  alpha-D-Glucose <=> alpha-D-Glucose 6-phosphate. ATP + alpha-D-Glucose <=> ADP + alpha-D-Glucose 6-phosphate (R01786, EC 2.7.1.2). Catalysed by glucokinase: glk.
  D-Glucose 1-phosphate <=> alpha-D-Glucose 6-phosphate (R00959, EC 5.4.2.2). Catalysed by phosphomannomutase / phosphoglucomutase: cpsG (RPSI07_2659).
  Butanoyl-CoA <=> Crotonoyl-CoA. Butanoyl-CoA + FAD <=> FADH2 + Crotonoyl-CoA (R01175, EC 1.3.8.1). Catalysed by butyryl-CoA dehydrogenase: RPSI07_3140.
  myo-Inositol <=> 2,4,6/3,5-Pentahydroxycyclohexanone. myo-Inositol + NAD+ <=> 2,4,6/3,5-Pentahydroxycyclohexanone + NADH + H+ (R01183, EC 1.1.1.18). Catalysed by myo-inositol 2-dehydrogenase / D-chiro-inositol 1-dehydrogenase: iolG (RPSI07_2116), RPSI07_2135.
  2,4,6/3,5-Pentahydroxycyclohexanone <=> 3D-3,5/4-Trihydroxycyclohexane-1,2-dione. 2,4,6/3,5-Pentahydroxycyclohexanone <=> 3D-3,5/4-Trihydroxycyclohexane-1,2-dione + H2O (R02782, EC 4.2.1.44). Catalysed by inosose dehydratase: iolE (RPSI07_2119).
  3D-3,5/4-Trihydroxycyclohexane-1,2-dione <=> 5-Deoxy-D-glucuronate. 3D-3,5/4-Trihydroxycyclohexane-1,2-dione + H2O <=> 5-Deoxy-D-glucuronate (R08603, EC 3.7.1.22). Catalysed by 3D-(3,5/4)-trihydroxycyclohexane-1,2-dione acylhydrolase (decyclizing): iolD (RPSI07_2120).
  5-Deoxy-D-glucuronate <=> 2-Deoxy-5-keto-D-gluconic acid (R08503, EC 5.3.1.30). Catalysed by 5-deoxy-glucuronate isomerase: iolB (RPSI07_2118).
  2-Deoxy-5-keto-D-gluconic acid <=> 2-Deoxy-5-keto-D-gluconic acid 6-phosphate. 2-Deoxy-5-keto-D-gluconic acid + ATP <=> 2-Deoxy-5-keto-D-gluconic acid 6-phosphate + ADP (R05661, EC 2.7.1.92). Catalysed by 5-dehydro-2-deoxygluconokinase: RPSI07_2121.
  Benzoyl phosphate <=> Benzoate. Benzoyl phosphate + H2O <=> Benzoate + Orthophosphate (R01421, EC 3.6.1.7). Catalysed by acylphosphatase: acyP (RPSI07_0070), RPSI07_3192.
